HepG2 (SysBioChalmers/EnzymeConstrained_humanModels): Galactose metabolism
Organism: an organism or community that the file does not name
19 reactions and 28 genes.

reaction | equation | compartment | EC | gene rule | PMID
HMR_4130 | ATP + galactose → ADP + alpha-D-galactose-1-phosphate | cytosol | 2.7.1.6 | GALK1 or GALK2 | -
HMR_4131 | glucose-1-phosphate + UDP-galactose ⇌ alpha-D-galactose-1-phosphate + UDP-glucose | cytosol | 2.7.7.12 | GALT | -
HMR_8767 | alpha-D-galactose-1-phosphate + UTP → PPi + UDP-galactose | cytosol | 2.7.7.12 | GALT | -
HMR_4128 | UDP-galactose ⇌ UDP-glucose | cytosol | 5.1.3.2 | GALE | -
HMR_4132 | galactose-1-phosphate + UDP-glucose → glucose-1-phosphate + UDP-galactose | cytosol | 2.7.7.12 | GALT | -
HMR_3944 | glucose-1-phosphate + UTP → PPi + UDP-glucose | cytosol | 2.7.7.9 | UGP2 or UGP1 | -
HMR_4303 | H2O + sucrose → fructose + glucose | extracellular | 3.2.1.10, 3.2.1.20, 3.2.1.48 | SI or GAA or GANC or MGAM | -
HMR_4832 | 3-keto-beta-D-galactose + glucose ⇌ 3-ketolactose + H2O | extracellular | 3.2.1.23 | LCT or GLB1L or GLB1 | -
Lactose: (Acceptor) 3-Oxidoreductase | lactose + NAD+ ⇌ 3-ketolactose + H+ + NADH | extracellular | 1.1.99.13 | - | -
HMR_4414 | ATP + galactose → ADP + galactose-1-phosphate | cytosol | 2.7.1.6 | GALK1 or GALK2 or FAM227B | -
HMR_4415 | H2O + lactose → galactose + glucose | extracellular | 3.2.1.23, 3.2.1.108 | LCT or GLB1L or GLB1 | -
HMR_4416 | galactosylglycerol + H2O → galactose + glycerol | extracellular | 3.2.1.22, 3.2.1.23 | GLA or GLB1 or RPL36A | -
HMR_7674 | glucose + UDP-galactose → lactose + UDP | Golgi apparatus | 2.4.1.22 | B4GALT1 or B4GALT2 or LALBA | -
Ketohexokinase | ATP + D-tagatose → ADP + D-tagatose-6-phosphate | cytosol | 2.7.1.3 | KHK | -
HMR_4774 | CDP + tagatose-1,6-bisphosphate ⇌ CTP + D-tagatose-6-phosphate | cytosol | 2.7.1.11 | PFKP or PFKL or PFKM | -
HMR_4775 | D-tagatose-6-phosphate + ITP ⇌ IDP + tagatose-1,6-bisphosphate | cytosol | 2.7.1.11 | PFKP or PFKL or PFKM | -
Fructose-Bisphosphate Aldolase | D-tagatose-6-phosphate ⇌ DHAP + glyceraldehyde | cytosol | 4.1.2.13 | ALDOC or ALDOB or ALDOA | -
HMR_8764 | H2O + lactose → galactose + glucose | lysosome | 3.2.1.108 | LCT | -
HMR_8766 | galactose + H+ + NADPH ⇌ galactitol + NADP+ | cytosol | 1.1.1.21 | AKR1B1 or AKR1B10 | -

Genes: UGP2, UGP1, GALE, GALK1, GALK2, GALT, SI, GAA, GANC, MGAM, FAM227B, LCT, GLB1L, GLB1, GLA, RPL36A, PFKP, PFKL, PFKM, B4GALT1, B4GALT2, LALBA, KHK, ALDOC, ALDOB, ALDOA, AKR1B1, AKR1B10